One subsystem of AGORA2 Escherichia coli PA41, a genome-scale metabolic model of Escherichia coli PA41, version 2.01: 6 reactions and 4 genes.

1. L-ascorbate 6-phosphate lactonase, EC 3.1.1.-
   L-ascorbate-6-phosphate + H2O -> 3-keto-L-gulonate-6-phosphate + H+  (cytosol)
   Genes: BF00_RS01485
   MetaNetX MNXR68413

2. galactarate dehydratase, EC 4.2.1.42
   D-Galactarate -> 5-Dehydro-4-deoxy-D-glucarate + H2O  (cytosol)
   Genes: BF00_RS06945
   MetaNetX MNXR2498

3. 5-dehydro-4-deoxyglucarate aldolase, EC 4.1.2.20
   5-Dehydro-4-deoxy-D-glucarate -> 2-Hydroxy-3-oxopropanoate + Pyruvate  (cytosol)
   Genes: BF00_RS06955
   MetaNetX MNXR2674

4. 2-dehydro-3-deoxyglucarate aldolase (EC 4.1.2.20)
   2-Hydroxy-3-oxopropanoate + Pyruvate <-> 2-Dehydro-3-deoxy-D-glucarate  (cytosol)
   Genes: BF00_RS06955
   MetaNetX MNXR6097

5. glucarate dehydratase, EC 4.2.1.40
   D-glucarate(2-) -> 5-Dehydro-4-deoxy-D-glucarate + H2O  (cytosol)
   Genes: BF00_RS08605
   MetaNetX MNXR2675

6. D-glucarate hydro-lyase, EC 4.2.1.40
   D-glucarate(2-) -> 2-Dehydro-3-deoxy-D-glucarate + H2O  (cytosol)
   Genes: BF00_RS08605
   MetaNetX MNXR17798

Genes: BF00_RS06955, BF00_RS01485, BF00_RS06945, BF00_RS08605

Subsystem: Ascorbate and aldarate metabolism